Terpenoid backbone biosynthesis in an organism or community that the file does not name
Subsystem of Tepidimicrobiaceae_MAG_02__testmultiplegenomes_RAST_fbamodel_SEED_model (TheMEMOLab/SalmonMicrobialGenomeAtlas_SMGA), a genome-scale metabolic model of an organism or community that the file does not name. It holds 10 reactions and 7 genes.
The model file names no subsystems; reactions are grouped by the subsystem or pathway that their identifiers have in BiGG, VMH, KEGG or MetaCyc, so a group may be only a fragment of its pathway.

reaction | equation | compartment | EC | gene rule | PMID
rxn00830_c0: Isopentenyl-diphosphate delta3-delta2-isomerase | Isopentenyldiphosphate <=> DMAPP | cytosol_0 | 5.3.3.2 | Tepidimicrobiaceae_MAG_02__testmultiplegenomes.RAST.CDS.2361 | -
rxn01213_c0: Dimethylallyl-diphosphate:isopentenyl-diphosphate | DMAPP + Isopentenyldiphosphate => Geranyldiphosphate + H+ + PPi | cytosol_0 | 2.5.1.1 | unknown gene | -
rxn01466_c0: Geranyl-diphosphate:isopentenyl-diphosphate geranyltrans-transferase | Isopentenyldiphosphate + Geranyldiphosphate => PPi + H+ + Farnesyldiphosphate | cytosol_0 | 2.5.1.10 | Tepidimicrobiaceae_MAG_02__testmultiplegenomes.RAST.CDS.2139 | -
rxn16108_c0: (2E,6E)-farnesyl-diphosphate:isopentenyl-diphosphate farnesyltranstransferase (adding 4 isopentenyl units) | 4 Isopentenyldiphosphate + Farnesyldiphosphate => 4 PPi + 4 H+ + all-trans-Heptaprenyl diphosphate | cytosol_0 | 2.5.1.30 | Tepidimicrobiaceae_MAG_02__testmultiplegenomes.RAST.CDS.1590 | -
rxn03958_c0: 1-Deoxy-D-xylulose-5-phosphate isomeroreductase | 1-deoxy-D-xylulose5-phosphate + H+ + NADPH => 2-C-methyl-D-erythritol4-phosphate + NADP | cytosol_0 | 1.1.1.267 | unknown gene | -
rxn03907_c0: CTP: 2-C-Methyl-D-erythritol 4-phosphate cytidylyltransferase | CTP + 2-C-methyl-D-erythritol4-phosphate => PPi + 4--cytidine5-diphospho-2-C-methyl-D-erythritol | cytosol_0 | 2.7.7.60 | Tepidimicrobiaceae_MAG_02__testmultiplegenomes.RAST.CDS.534 | -
rxn03908_c0: ATP 4 Cytidine 5 diphospho 2 C methyl D erythritol 2 phosphotransferase | ATP + 4--cytidine5-diphospho-2-C-methyl-D-erythritol => ADP + H+ + 2-phospho-4--cytidine5-diphospho-2-C-methyl-D-erythritol | cytosol_0 | 2.7.1.148 | Tepidimicrobiaceae_MAG_02__testmultiplegenomes.RAST.CDS.657 or Tepidimicrobiaceae_MAG_02__testmultiplegenomes.RAST.CDS.773 | -
rxn03910_c0: 2 Phospho 4 cytidine 5 diphospho 2 C methyl D erythritol CMP lyase cyclizing | 2-phospho-4--cytidine5-diphospho-2-C-methyl-D-erythritol <=> CMP + 2-C-methyl-D-erythritol2-4-cyclodiphosphate | cytosol_0 | 4.6.1.12 | Tepidimicrobiaceae_MAG_02__testmultiplegenomes.RAST.CDS.533 | -
rxn04308_c0: 2E 6E farnesyl diphosphate isopentenyl diphosphate cistransferase adding 8 isopentenyl units | trans,trans,cis-Geranylgeranyl diphosphate + 7 Isopentenyldiphosphate => 7 H+ + 7 PPi + Bactoprenyl diphosphate | cytosol_0 | 2.5.1.31 | unknown gene | -
rxn04996_c0: dimethyallyl diphosphate:NADP+ oxidoreductase | NADPH + H+ + 1-Hydroxy-2-methyl-2-butenyl 4-diphosphate => DMAPP + NADP + H2O | cytosol_0 | 1.17.1.2 | unknown gene | -

Genes: Tepidimicrobiaceae_MAG_02__testmultiplegenomes.RAST.CDS.2361, Tepidimicrobiaceae_MAG_02__testmultiplegenomes.RAST.CDS.533, Tepidimicrobiaceae_MAG_02__testmultiplegenomes.RAST.CDS.657, Tepidimicrobiaceae_MAG_02__testmultiplegenomes.RAST.CDS.773, Tepidimicrobiaceae_MAG_02__testmultiplegenomes.RAST.CDS.534, Tepidimicrobiaceae_MAG_02__testmultiplegenomes.RAST.CDS.2139, Tepidimicrobiaceae_MAG_02__testmultiplegenomes.RAST.CDS.1590